Pseudomonas_SEED_model (davidarturolr/BCOM4102): Aminobenzoate degradation
Organism: an organism or community that the file does not name
6 reactions and 7 genes.
The model file names no subsystems; reactions are grouped by the subsystem or pathway that their identifiers have in BiGG, VMH, KEGG or MetaCyc, so a group may be only a fragment of its pathway.

reaction | equation | compartment | EC | gene rule | PMID
rxn01863_c0: 4 aminobenzoate NADH oxygen oxidoreductase 1 hydroxylating decarboxylating | NADH + O2 + 2 H+ + ABEE <=> H2O + NAD + CO2 + p-Aminophenol | cytosol_0 | 1.14.13.27 | fig|6666666.757260.peg.2690 | -
rxn01864_c0: 4 aminobenzoate NADPH oxygen oxidoreductase 1 hydroxylating decarboxylating | NADPH + O2 + 2 H+ + ABEE <=> H2O + NADP + CO2 + p-Aminophenol | cytosol_0 | 1.14.13.27 | fig|6666666.757260.peg.2690 | -
rxn03869_c0: Acylamide aminohydrolase | H2O + Benzamide => NH3 + Benzoate | cytosol_0 | 3.5.1.4 | fig|6666666.757260.peg.4226 or fig|6666666.757260.peg.4979 or fig|6666666.757260.peg.2282 or fig|6666666.757260.peg.4283 | -
rxn03721_c0: rxn03721 | H2O + DNTP <=> H+ + PNP + DETP | cytosol_0 | 3.1.8.1 | fig|6666666.757260.peg.3344 | -
rxn03837_c0: rxn03837 | H2O + Paraoxon <=> H+ + PNP + Diethylphosphoric acid | cytosol_0 | 3.1.8.1 | fig|6666666.757260.peg.3344 | -
rxn00921_c0: 4 hydroxybenzoate carboxy lyase phenol forming | H+ + 4-Hydroxybenzoate <=> CO2 + Phenol | cytosol_0 | 4.1.1.61 | fig|6666666.757260.peg.6126 | -